. (ModelSEED/MicrobiomeNotebooks): Cysteine and methionine metabolism
Organism: an organism or community that the file does not name
18 reactions and 20 genes.
The model file names no subsystems; reactions are grouped by the subsystem or pathway that their identifiers have in BiGG, VMH, KEGG or MetaCyc, so a group may be only a fragment of its pathway.

- Acetyl-CoA + L-Serine -> CoA + O-Acetyl-L-serine in the cytosol. acetyl-CoA:L-serine O-acetyltransferase (EC 2.3.1.30), encoded by HPMDBE_00205 or HPMDBE_06030 or HPMDBE_17985.
- H2S + O-Acetyl-L-serine -> Acetate + L-Cysteine in the cytosol. O3-acetyl-L-serine:hydrogen-sulfide 2-amino-2-carboxyethyltransferase (EC 2.5.1.47, 2.5.1.65), encoded by HPMDBE_05680.
- 2-Oxoglutarate + L-Cysteine <-> L-Glutamate + Mercaptopyruvate in the cytosol. L-Cysteine:2-oxoglutarate aminotransferase (EC 2.6.1.1, 2.6.1.3), encoded by HPMDBE_07930 or HPMDBE_08230 or HPMDBE_08400 or HPMDBE_11850 or HPMDBE_19855.
- 2-Oxoglutarate + L-Cysteate <-> L-Glutamate + 3-Sulfopyruvate in the cytosol. L-Cysteate:2-oxoglutarate aminotransferase (EC 2.6.1.1), encoded by HPMDBE_07930 or HPMDBE_08230 or HPMDBE_08400 or HPMDBE_11850 or HPMDBE_19855.
- L-Cysteine + O-Succinyl-L-homoserine -> Succinate + H+ + (2R)-2-azaniumyl-4-{[(2R)-2-azaniumyl-2-carboxylatoethyl]sulfanyl}butanoate in the cytosol. O-Succinyl-L-homoserine succinate-lyase (adding cysteine) (EC 2.5.1.48, 4.2.99.9), encoded by HPMDBE_15030 or HPMDBE_21485.
- H2O + L-Cysteine -> NH3 + Pyruvate + H+ + H2S in the cytosol. L-Cysteine hydrogen-sulfide-lyase (deaminating; pyruvate-forming) (EC 4.1.99.1, 4.4.1.1, 4.4.1.28), no gene assigned.
- H2O + D-Cysteine <-> NH3 + Pyruvate + H+ + H2S in the cytosol. D-cysteine sulfide-lyase (deaminating; pyruvate-forming) (EC 4.4.1.15), encoded by HPMDBE_10115.
- H2S + O-Succinyl-L-homoserine -> Succinate + Homocysteine in the cytosol. O4-succinyl-L-homoserine:hydrogen sulfide S-(3-amino-3-carboxypropyl)transferase (EC 2.5.1.-, 2.5.1.48), encoded by HPMDBE_15030 or HPMDBE_21485.
- Homocysteine + 5-Methyltetrahydrofolate <-> L-Methionine + Tetrahydrofolate in the cytosol. 5-Methyltetrahydrofolate:L-homocysteine S-methyltransferase (EC 2.1.1.13), encoded by HPMDBE_10190.
- H2O + ATP + L-Methionine -> Phosphate + PPi + S-Adenosyl-L-methionine + H+ in the cytosol. ATP:L-methionine S-adenosyltransferase (EC 2.5.1.6), encoded by HPMDBE_13485.
- H2O + L-Methionine + trdox <-> L-Methionine S-oxide + trdrd in the cytosol. L-methionine:oxidized-thioredoxin S-oxidoreductase (EC 1.8.4.13, 1.8.4.14), encoded by HPMDBE_11950 or HPMDBE_07025.
- H2S2O3 + O-Acetyl-L-homoserine + trdrd -> Acetate + H+ + Sulfite + Homocysteine + trdox in the cytosol. O-acetyl-L-homoserine acetate-lyase (L-homocysteine forming), encoded by HPMDBE_15030 or HPMDBE_21485.
- Sulfite + L-Cysteine -> H+ + H2S + L-Cysteate in the cytosol. L-cysteine hydrogen-sulfide-lyase (adding sulfite; L-cysteate-forming) (EC 4.4.1.10), no gene assigned.
- H2S + O-Acetyl-L-homoserine -> Acetate + Homocysteine in the cytosol. O-acetyl-L-homoserine:hydrogen sulfide S-(3-amino-3-carboxypropyl)transferase (EC 2.5.1.49, 4.2.99.10), encoded by HPMDBE_15030 or HPMDBE_21485.
- methylthioribose-1-phosphate <-> methylthioribulose-1-phosphate in the cytosol. 5-Methylthio-5-deoxy-D-ribose-1-phosphate ketol-isomerase (EC 5.3.1.23), encoded by HPMDBE_12840.
- H2O + S-Adenosyl-homocysteine -> Homocysteine + Adenosine in the cytosol. S-Adenosyl-L-homocysteine hydrolase (EC 3.3.1.1), encoded by HPMDBE_16405.
- Succinyl-CoA + L-Homoserine -> CoA + O-Succinyl-L-homoserine in the cytosol. Succinyl-CoA:L-homoserine O-succinyltransferase (EC 2.3.1.46), encoded by HPMDBE_08910.
- H+ + 3-Sulfinoalanine <-> L-Alanine + Sulfur dioxide in the cytosol. 3-Sulfino-L-alanine 4-carboxy-lyase (EC 4.1.1.12), encoded by HPMDBE_06185.

Genes: HPMDBE_00205, HPMDBE_06030, HPMDBE_17985, HPMDBE_05680, HPMDBE_12840, HPMDBE_15030, HPMDBE_21485, HPMDBE_10115, HPMDBE_13485, HPMDBE_07930, HPMDBE_08230, HPMDBE_08400, HPMDBE_11850, HPMDBE_19855, HPMDBE_11950, HPMDBE_07025, HPMDBE_10190, HPMDBE_16405, HPMDBE_08910, HPMDBE_06185